PWY-8404 in an organism or community that the file does not name
Subsystem of filtered-Reactions.tbl (DriesClose/Validation-PaRMMoSaHN), a genome-scale metabolic model of an organism or community that the file does not name. It holds 22 reactions and 9 genes.

reaction | equation | compartment | EC | gene rule | PMID
2-phospho-D-glycerate hydro-lyase (phosphoenolpyruvate-forming) | 2-Phospho-D-glycerate <-> H2O + Phosphoenolpyruvate | cytosol | 4.2.1.11 | MAHDIM_02005 or MAHDIM_03710 | -
ATP:pyruvate 2-O-phosphotransferase | H+ + ADP + Phosphoenolpyruvate -> Pyruvate + ATP | cytosol | 2.7.1.40 | MAHDIM_07585 | -
GTP:pyruvate 2-O-phosphotransferase | H+ + Phosphoenolpyruvate + GDP -> Pyruvate + GTP | cytosol | 2.7.1.40 | MAHDIM_07585 | -
CTP:pyruvate 2-O-phosphotransferase | H+ + Phosphoenolpyruvate + CDP -> Pyruvate + CTP | cytosol | 2.7.1.40 | MAHDIM_07585 | -
UTP:pyruvate 2-O-phosphotransferase | H+ + UDP + Phosphoenolpyruvate -> Pyruvate + UTP | cytosol | 2.7.1.40 | MAHDIM_07585 | -
ITP:pyruvate 2-O-phosphotransferase | H+ + Phosphoenolpyruvate + IDP -> Pyruvate + ITP | cytosol | 2.7.1.40 | MAHDIM_07585 | -
dATP:pyruvate 2-O-phosphotransferase | H+ + Phosphoenolpyruvate + dADP -> Pyruvate + dATP | cytosol | 2.7.1.40 | MAHDIM_07585 | -
dGTP:pyruvate 2-O-phosphotransferase | H+ + Phosphoenolpyruvate + dGDP -> Pyruvate + dGTP | cytosol | 2.7.1.40 | MAHDIM_07585 | -
NTP:pyruvate O2-phosphotransferase | H+ + Phosphoenolpyruvate + NDP -> Pyruvate + NTP | cytosol | 2.7.1.40 | MAHDIM_07585 | -
ATP:D-fructose 1-phosphotransferase | ATP + D-Fructose -> H+ + ADP + D-fructose-1-phosphate | cytosol | 2.7.1.3 | - | -
D-Fructose 1-phosphate D-glyceraldehyde-3-phosphate-lyase | D-fructose-1-phosphate <-> Glycerone-phosphate + D-Glyceraldehyde | cytosol | 4.1.2.13, 4.1.2.7 | MAHDIM_11065 | -
D-glyceraldehyde-3-phosphate aldose-ketose-isomerase | Glyceraldehyde3-phosphate <-> Glycerone-phosphate | cytosol | 5.3.1.1 | MAHDIM_06465 | -
D-fructose-1,6-bisphosphate D-glyceraldehyde-3-phosphate-lyase (glycerone-phosphate-forming) | D-fructose-1,6-bisphosphate <-> Glycerone-phosphate + Glyceraldehyde3-phosphate | cytosol | 4.1.2.13, 4.1.2.7 | MAHDIM_11065 | -
Sedoheptulose 1,7-bisphosphate D-glyceraldehyde-3-phosphate-lyase | Sedoheptulose 1,7-bisphosphate <-> Glycerone-phosphate + D-Erythrose4-phosphate | cytosol | 4.1.2.13, 4.1.2.7 | MAHDIM_11065 | -
beta-D-fructose-1,6-bisphosphate D-glyceraldehyde-3-phosphate-lyase (glycerone-phosphate-forming) | 1,6-di-O-phosphonato-beta-D-fructofuranose <-> Glycerone-phosphate + Glyceraldehyde3-phosphate | cytosol | 4.1.2.13, 4.1.2.7 | MAHDIM_11065 | -
D-Glyceraldehyde-3-phosphate:NAD+ oxidoreductase(phosphorylating) | Phosphate + NAD + Glyceraldehyde3-phosphate <-> H+ + NADH + 1,3-Bisphospho-D-glycerate | cytosol | 1.2.1.12 | MAHDIM_03160 or MAHDIM_12715 | -
ATP:3-phospho-D-glycerate 1-phosphotransferase | ATP + 3-Phosphoglycerate <-> ADP + 1,3-Bisphospho-D-glycerate | cytosol | 2.7.2.3 | MAHDIM_01840 | -
2,3-bisphospho-D-glycerate 2-phosphohydrolase | H2O + DPG -> Phosphate + 2 H+ + 3-Phosphoglycerate | cytosol | 5.4.2.11, 3.1.3.13 | MAHDIM_02330 | -
2-Phospho-D-glycerate 2,3-phosphomutase | 2-Phospho-D-glycerate <-> 3-Phosphoglycerate | cytosol | 5.4.2.11, 3.1.3.13 | MAHDIM_02330 | -
ATP:sedoheptulose 1-phosphotransferase | ATP + Volemulose -> ADP + Sedoheptulose 1-phosphate | cytosol | 2.7.1.3 | - | -
3-Phospho-D-erythronate hydro-lyase | 3-Phospho-D-erythronate <-> H2O + Phosphoenol-4-deoxy-3-tetrulosonate | cytosol | 4.2.1.11 | MAHDIM_02005 or MAHDIM_03710 | -
ATP:sedoheptulose 1-phosphotransferase | ATP + beta-D-Sedoheptulose -> ADP + Sedoheptulose 1-phosphate | cytosol | 2.7.1.3 | - | -

Genes: MAHDIM_07585, MAHDIM_02005, MAHDIM_03710, MAHDIM_06465, MAHDIM_03160, MAHDIM_12715, MAHDIM_11065, MAHDIM_01840, MAHDIM_02330